SRR9220527.asm1 (Gibbons-Lab/2021_microbiome_course_data): Inorganic Ion Transport and Metabolism
Organism: an organism or community that the file does not name
42 reactions and 55 genes.
The model file names no subsystems; reactions are grouped by the subsystem or pathway that their identifiers have in BiGG, VMH, KEGG or MetaCyc, so a group may be only a fragment of its pathway.

1. Chloride transport out via proton antiport (2:1) (periplasm) (CLt3_2pp)
   2 Chloride [cytosol] + H+ [periplasm] → 2 Chloride [periplasm] + H+ [cytosol]
   Genes: k141_20_27
   Rhea 29567, 29568; MetaNetX MNXR96796

2. Copper (Cu+2) ABC transporter (periplasm) (CU2abcpp), EC 3.6.3.4
   ATP [cytosol] + Copper [cytosol] + H2O [cytosol] → ADP [cytosol] + Copper [periplasm] + H+ [cytosol] + Phosphate [cytosol]
   Genes: k141_0_55 or k141_0_60
   Rhea 10376, 10377; MetaNetX MNXR96950

3. Iron transport from ferric-dicitrate via ABC system (periplasm) (FE3DCITabcpp)
   ATP [cytosol] + Fe(III)dicitrate [periplasm] + H2O [cytosol] → ADP [cytosol] + 2 Citrate [cytosol] + Iron (Fe3+) [cytosol] + H+ [cytosol] + Phosphate [cytosol]
   Genes: k141_22_163 or k141_47_20 or (k141_22_54 and k141_22_55) or (k141_22_54 and k141_22_56) or (k141_27_88 and k141_27_90)
   MetaNetX MNXR99508

4. Fe-enterobactin transport via ABC system (periplasm) (FEENTERabcpp), EC 3.6.3.34
   ATP [cytosol] + Fe-enterobactin [periplasm] + H2O [cytosol] → ADP [cytosol] + Fe-enterobactin [cytosol] + H+ [cytosol] + Phosphate [cytosol]
   Genes: (k141_27_89 and k141_27_90) or (k141_27_88 and k141_27_89 and k141_27_90)
   MetaNetX MNXR99546

5. Fe-enterobactin reduction (Fe(III)-unloading) (FEENTERR3)
   2 Fe-enterobactin + Reduced riboflavin → 2 Enterochelin + 2 Fe2+ + 2 H+ + Riboflavin C17H20N4O6  (cytosol)
   MetaNetX MNXR99545

6. Iron (Fe+2) transport out via proton antiport (periplasm) (FE2t3pp)
   Fe2+ [cytosol] + H+ [periplasm] → Fe2+ [periplasm] + H+ [cytosol]
   Genes: k141_15_70
   Rhea 29439, 29440; MetaNetX MNXR99506

7. Iron (II) transport via ABC system (periplasm) (FE2abcpp)
   ATP [cytosol] + Fe2+ [periplasm] + H2O [cytosol] → ADP [cytosol] + Fe2+ [cytosol] + H+ [cytosol] + Phosphate [cytosol]
   Genes: k141_20_118 or (k141_17_42 and k141_48_29 and k141_48_30)
   MetaNetX MNXR99504

8. Ferroxidase (FEROc), EC 1.16.3.1
   4 Fe2+ + 4 H+ + O2 → 4 Iron (Fe3+) + 2 H2O  (cytosol)
   Genes: k141_17_109
   Rhea 11148, 11149; KEGG R00078; MetaNetX MNXR99561

9. Iron (II) transport in via proton symport (periplasm) (FE2t2pp)
   Fe2+ [periplasm] + H+ [periplasm] → Fe2+ [cytosol] + H+ [cytosol]
   Genes: k141_0_4
   Rhea 29579, 29580; MetaNetX MNXR99501

10. Ferroxidase (FEROpp), EC 1.16.3.1
   4 Fe2+ + 4 H+ + O2 → 4 Iron (Fe3+) + 2 H2O  (periplasm)
   Rhea 11148, 11149; KEGG R00078; MetaNetX MNXR99561

11. Iron (III) transport via ABC system (periplasm to cytoplasm) (FE3abcpp), EC 3.6.3.30
   ATP [cytosol] + Iron (Fe3+) [periplasm] + H2O [cytosol] → ADP [cytosol] + Iron (Fe3+) [cytosol] + H+ [cytosol] + Phosphate [cytosol]
   Genes: k141_30_104
   Rhea 12332, 12333; MetaNetX MNXR99525

12. Enterochelin transport (secretion periplasm) (FEENTERtex)
   Enterochelin [periplasm] + H+ [periplasm] → Enterochelin [extracellular space] + H+ [cytosol]
   MetaNetX MNXR99548

13. Mercury (Hg+2) ABC transporter (periplasm) (HG2abcpp)
   ATP [cytosol] + H2O [cytosol] + Mercury charged 2 [cytosol] → ADP [cytosol] + H+ [cytosol] + Mercury charged 2 [periplasm] + Phosphate [cytosol]
   Genes: k141_0_55
   MetaNetX MNXR100623

14. Mercury (Hg+2) transport out via proton antiport (periplasm) (HG2t3pp)
   H+ [periplasm] + Mercury charged 2 [cytosol] → H+ [cytosol] + Mercury charged 2 [periplasm]
   Genes: k141_15_70
   MetaNetX MNXR100624

15. Magnesium (Mg+2) ABC transporter (ubtake, periplasm) (MG2uabcpp), EC 3.6.3.2
   ATP [cytosol] + H2O [cytosol] + Magnesium [periplasm] → ADP [cytosol] + H+ [cytosol] + Magnesium [cytosol] + Phosphate [cytosol]
   Genes: k141_20_274 or k141_2_48 or k141_50_113
   Rhea 10260, 10261; MetaNetX MNXR101505

16. Sodium transport out via proton antiport (cytoplasm to periplasm) (NAt3pp)
   H+ [periplasm] + Sodium [cytosol] → H+ [cytosol] + Sodium [periplasm]
   Genes: k141_15_201 or k141_20_280
   Rhea 29419, 29420; MetaNetX MNXR101803

17. Ammonia reversible transport (periplasm) (NH4tpp)
   Ammonium [periplasm] ⇌ Ammonium [cytosol]
   Genes: k141_20_285 (can also be spontaneous)
   Rhea 28747, 28748; MetaNetX MNXR101950

18. O2 transport via diffusion (periplasm) (O2tpp)
   O2 [periplasm] ⇌ O2 [cytosol]
   Genes: none (spontaneous)
   MetaNetX MNXR102090

19. Phosphate transport via ABC system (uptake, periplasm) (PIuabcpp), EC 3.6.3.27
   ATP [cytosol] + H2O [cytosol] + Phosphate [periplasm] → ADP [cytosol] + H+ [cytosol] + 2 Phosphate [cytosol]
   Genes: k141_19_15 or (k141_19_15 and k141_19_18) or (k141_0_66 and k141_19_15 and k141_19_18) or (k141_19_15 and k141_19_17 and k141_19_18)
   Rhea 24440, 24441; MetaNetX MNXR102870

20. Salmochelin S4 Fe III transport via ABC system periplasm (SALCHS4FEabcpp)
   ATP [cytosol] + H2O [cytosol] + Salmochelin-S4-Fe-III [periplasm] → ADP [cytosol] + H+ [cytosol] + Phosphate [cytosol] + Salmochelin-S4-Fe-III [cytosol]
   Genes: (k141_27_89 and k141_27_90) or (k141_27_88 and k141_27_89 and k141_27_90)
   MetaNetX MNXR104256

21. Salmochelin S4 Fe III reduction Fe III unloading (SALCHS4FER3)
   Reduced riboflavin + 2 Salmochelin-S4-Fe-III → 2 Fe2+ + 4 H+ + Riboflavin C17H20N4O6 + 2 Salmochelin-S4  (cytosol)
   MetaNetX MNXR104255

22. Salmochelin S4 transport secretion periplasm (SALCHS4tex)
   H+ [periplasm] + Salmochelin-S4 [periplasm] → H+ [cytosol] + Salmochelin-S4 [extracellular space]
   MetaNetX MNXR104261

23. Sulfate transport in via proton symport (periplasm to cytoplasm) (SO4t2pp)
   H+ [periplasm] + Sulfate [periplasm] → H+ [cytosol] + Sulfate [cytosol]
   Genes: k141_33_21
   Rhea 28574, 28575; MetaNetX MNXR104466

24. Sulfate transport via ABC system (periplasm) (SULabcpp), EC 3.6.3.25
   ATP [cytosol] + H2O [cytosol] + Sulfate [periplasm] → ADP [cytosol] + H+ [cytosol] + Phosphate [cytosol] + Sulfate [cytosol]
   Genes: k141_15_157 or k141_15_177 or k141_20_262 or (k141_20_235 and k141_20_334) or (k141_20_334 and k141_50_22) or (k141_20_121 and k141_20_263 and k141_20_333)
   Rhea 10192, 10193; MetaNetX MNXR104655

25. Thiosulfate transport via ABC system (periplasm) (TSULabcpp), EC 3.6.3.25
   ATP [cytosol] + H2O [cytosol] + Thiosulfate [periplasm] → ADP [cytosol] + H+ [cytosol] + Phosphate [cytosol] + Thiosulfate [cytosol]
   Genes: k141_15_157 or k141_20_262 or (k141_20_235 and k141_20_334) or (k141_20_334 and k141_50_22)
   Rhea 29871, 29872; MetaNetX MNXR104964

26. Cadmium (Cd+2) ABC transporter (periplasm) (CD2abcpp), EC 3.6.3.3, 3.6.3.46
   ATP [cytosol] + Cadmium [cytosol] + H2O [cytosol] → ADP [cytosol] + Cadmium [periplasm] + H+ [cytosol] + Phosphate [cytosol]
   Genes: k141_0_55
   Rhea 12132, 12133; MetaNetX MNXR96495

27. Cadmium (+2) transport in via permease (no H+) (CD2tpp)
   Cadmium [periplasm] → Cadmium [cytosol]
   Rhea 28707, 28708; MetaNetX MNXR96499

28. Cadmium (Cd+2) transport out via proton antiport (periplasm) (CD2t3pp)
   Cadmium [cytosol] + H+ [periplasm] → Cadmium [periplasm] + H+ [cytosol]
   Genes: k141_15_70
   Rhea 28739, 28740; MetaNetX MNXR96497

29. Cobalt (Co+2) ABC transporter (periplasm) (COBALT2abcpp)
   ATP [cytosol] + Co2+ [cytosol] + H2O [cytosol] → ADP [cytosol] + Co2+ [periplasm] + H+ [cytosol] + Phosphate [cytosol]
   Genes: k141_0_55 or k141_32_29 or (k141_17_94 and k141_22_85 and k141_22_87)
   Rhea 32779, 32780; MetaNetX MNXR96819

30. Cobalt II transport via ABC system periplasm I (Cobalt2abcppI)
   ATP [cytosol] + Co2+ [periplasm] + H2O [cytosol] → ADP [cytosol] + Co2+ [cytosol] + H+ [cytosol] + Phosphate [cytosol]
   Genes: k141_22_86 or (k141_17_94 and k141_22_85 and k141_22_87)
   Rhea 32779, 32780; MetaNetX MNXR96862

31. Cobalt (Co+2) transport out via proton antiport (periplasm) (COBALT2t3pp)
   Co2+ [cytosol] + H+ [periplasm] → Co2+ [periplasm] + H+ [cytosol]
   Genes: k141_15_70
   MetaNetX MNXR96820

32. Potassium ABC transporter (periplasm) (Kabcpp), EC 3.6.3.10, 3.6.3.12
   ATP [cytosol] + H2O [cytosol] + Potassium [periplasm] → ADP [cytosol] + H+ [cytosol] + Potassium [cytosol] + Phosphate [cytosol]
   Genes: (k141_0_156 and k141_0_157) or (k141_0_156 and k141_0_157 and k141_0_158) or (k141_0_156 and k141_0_157 and k141_0_159)
   Rhea 16777, 16778; MetaNetX MNXR100657

33. Potassium transport out via proton antiport (periplasm) (Kt3pp)
   H+ [periplasm] + Potassium [cytosol] → H+ [cytosol] + Potassium [periplasm]
   Genes: k141_15_201
   Rhea 29467, 29468; MetaNetX MNXR100939

34. Potassium transport in via proton symport (periplasm) (Kt2pp)
   H+ [periplasm] + Potassium [periplasm] → H+ [cytosol] + Potassium [cytosol]
   Genes: k141_19_82 or k141_22_3
   Rhea 28490, 28491; MetaNetX MNXR100951

35. Manganese (Mn+2) transport out via proton antiport (periplasm) (MN2t3pp)
   H+ [periplasm] + Manganese [cytosol] → H+ [cytosol] + Manganese [periplasm]
   Genes: k141_15_70
   MetaNetX MNXR101669

36. Manganese Mn2 transport via ABC system periplasm (MNabc_1), EC 3.6.3.35
   ATP [cytosol] + H2O [cytosol] + Manganese [periplasm] → ADP [cytosol] + H+ [cytosol] + Manganese [cytosol] + Phosphate [cytosol]
   Genes: (k141_17_41 and k141_17_42) or (k141_48_29 and k141_48_30) or (k141_17_42 and k141_48_29 and k141_48_30) or (k141_48_29 and k141_48_30 and k141_48_31)
   Rhea 17365, 17366; MetaNetX MNXR101680

37. Nickle (Ni+2) ABC transporter (periplasm) (NI2abcpp), EC 3.6.3.24
   ATP [cytosol] + H2O [cytosol] + Nickel [cytosol] → ADP [cytosol] + H+ [cytosol] + Nickel [periplasm] + Phosphate [cytosol]
   Genes: k141_0_55
   Rhea 15557, 15558; MetaNetX MNXR101955

38. Nickel transport via ABC system (uptake, periplasm) (NI2uabcpp), EC 3.6.3.24
   ATP [cytosol] + H2O [cytosol] + Nickel [periplasm] → ADP [cytosol] + H+ [cytosol] + Nickel [cytosol] + Phosphate [cytosol]
   Genes: k141_20_274 or k141_22_69 or k141_22_87 or (k141_22_69 and k141_33_2) or (k141_17_94 and k141_22_85 and k141_22_87)
   Rhea 15557, 15558; MetaNetX MNXR101959

39. Nickle (Ni+2) transport out via proton antiport (periplasm) (NI2t3pp)
   H+ [periplasm] + Nickel [cytosol] → H+ [cytosol] + Nickel [periplasm]
   Genes: k141_15_70
   MetaNetX MNXR101956

40. Zinc (Zn+2) ABC transporter, efflux (periplasm) (ZN2abcpp), EC 3.6.3.5
   ATP [cytosol] + H2O [cytosol] + Zinc [cytosol] → ADP [cytosol] + H+ [cytosol] + Phosphate [cytosol] + Zinc [periplasm]
   Genes: k141_0_55 or k141_32_29
   Rhea 20621, 20622; MetaNetX MNXR105277

41. Zinc (Zn+2) transport via ABC system (periplasm) (ZNabcpp), EC 3.6.3.5
   ATP [cytosol] + H2O [cytosol] + Zinc [periplasm] → ADP [cytosol] + H+ [cytosol] + Phosphate [cytosol] + Zinc [cytosol]
   Genes: k141_17_41 or (k141_17_41 and k141_17_42) or (k141_17_41 and k141_22_163) or (k141_17_41 and k141_47_20) or (k141_17_41 and k141_48_31) or (k141_33_94 and k141_48_30)
   Rhea 29795, 29796; MetaNetX MNXR105281

42. Zinc (Zn+2) transport out via proton antiport (periplasm) (ZN2t3pp)
   H+ [periplasm] + Zinc [cytosol] → H+ [cytosol] + Zinc [periplasm]
   Genes: k141_15_70
   Rhea 28839, 28840; MetaNetX MNXR105278

Genes: k141_0_55, k141_15_70, k141_20_27, k141_32_29, k141_17_94, k141_22_85, k141_22_87, k141_0_60, k141_22_86, k141_20_118, k141_17_42, k141_48_29, k141_48_30, k141_0_4, k141_22_163, k141_47_20, k141_22_54, k141_22_55, k141_22_56, k141_27_88, k141_27_90, k141_30_104, k141_27_89, k141_17_109, k141_0_156, k141_0_157, k141_0_158, k141_0_159, k141_19_82, k141_22_3, k141_15_201, k141_20_274, k141_2_48, k141_50_113, k141_17_41, k141_48_31, k141_20_280, k141_20_285, k141_22_69, k141_33_2, k141_19_15, k141_19_18, k141_0_66, k141_19_17, k141_33_21, k141_15_157, k141_15_177, k141_20_262, k141_20_235, k141_20_334, k141_50_22, k141_20_121, k141_20_263, k141_20_333, k141_33_94